Nucleotide interconversion in Lactobacillus paracasei subsp paracasei Lpp225
Subsystem of AGORA2 Lactobacillus paracasei subsp paracasei Lpp225, a genome-scale metabolic model of Lactobacillus paracasei subsp paracasei Lpp225, version 2.01. It holds 68 reactions and 56 genes.
Reactions are grouped by the subsystem they have in other AGORA2 strains.

1. 2,3-Cyclic UMP 3-nucleotidohydrolase, EC 3.1.4.16
   2,3-cyclic UMP(1-) + Water => 3-UMP(2-) + proton  (cytoplasm)
   Genes: WP_003565320.1 or LPP225_RS12760
   MetaNetX MNXR34

2. 2,3-Cyclic CMP 3-nucleotidohydrolase, EC 3.1.4.16
   2,3-Cyclic CMP + Water => 3-cmp + proton  (cytoplasm)
   Genes: LPP225_RS12760 or WP_003565320.1
   MetaNetX MNXR35

3. 2,3-Cyclic AMP 3-nucleotidohydrolase, EC 3.1.4.16
   2,3-Cyclic AMP + Water => 3-AMP(2-) + proton  (cytoplasm)
   Genes: WP_003565320.1 or LPP225_RS12760
   MetaNetX MNXR36

4. 2,3-Cyclic GMP 3-nucleotidohydrolase, EC 3.1.4.16
   2,3-Cyclic GMP + Water => 3-GMP + proton  (cytoplasm)
   Genes: WP_003565320.1 or LPP225_RS12760
   MetaNetX MNXR37

5. Adenylate Kinase, EC 2.7.4.3
   AMP + ATP <=> 2 ADP  (cytoplasm)
   Genes: 1256225.3.2051_17.peg
   Rhea 12976; KEGG R00127; MetaNetX MNXR95450

6. adenylate kinase (Inorganic triphosphate), EC 2.7.4.3
   AMP + triphosphate(5-) <=> ADP + Diphosphate  (cytoplasm)
   Genes: LPP225_RS04450 or WP_003567523.1
   MetaNetX MNXR480

7. Adentylate Kinase (GTP), EC 2.7.4.10, 2.7.4.4
   AMP + GTP <=> ADP + GDP  (cytoplasm)
   Genes: 1256225.3.2051_17.peg
   MetaNetX MNXR95452

8. Adenylate Cyclase, EC 4.6.1.1
   ATP => 3,5-cyclic AMP(1-) + Diphosphate  (cytoplasm)
   Genes: WP_003564144.1 or LPP225_RS05490 or LPP225_RS05490 or WP_003564144.1
   Rhea 15392; KEGG R00089; MetaNetX MNXR95444

9. Adenosine Kinase, EC 2.7.1.20, 2.7.1.74
   Adenosine + ATP => ADP + AMP + proton  (cytoplasm)
   Genes: WP_016372836.1 or LPP225_RS10360
   Rhea 20827; KEGG R00185; MetaNetX MNXR95456

10. ADPribose Diphosphatase, EC 3.6.1.13
   ADPribose + Water => AMP + 2 proton + alpha-D-Ribose 5-phosphate  (cytoplasm)
   Genes: WP_016388216.1 or LPP225_RS04230 or WP_003571499.1 or LPP225_RS13120 or WP_003588860.1 or LPP225_RS12470 or WP_003578971.1 or WP_003568221.1 or WP_003599197.1
   MetaNetX MNXR95480

11. 3, 5-Bisphosphate Nucleotidase, EC 3.1.3.7, 3.1.3.97
   Water + adenosine 3,5-bismonophosphate(4-) => AMP + hydrogenphosphate  (cytoplasm)
   Rhea 10043; KEGG R00188; MetaNetX MNXR96321

12. ATPcytidine 5-Phosphotransferase, EC 2.7.1.213, 2.7.1.48
   ATP + Cytidine => ADP + CMP + proton  (cytoplasm)
   Genes: LPP225_RS10535 or WP_003575382.1
   Rhea 24677; KEGG R00513; MetaNetX MNXR97041

13. cytidine kinase (GTP), EC 2.7.1.213, 2.7.1.48
   Cytidine + GTP => CMP + GDP + proton  (cytoplasm)
   Genes: LPP225_RS10535 or WP_003575382.1
   Rhea 28165; KEGG R00517; MetaNetX MNXR97042

14. Cytidylate Kinase (CMP), EC 2.7.4.14, 2.7.4.25
   ATP + CMP <=> ADP + CDP  (cytoplasm)
   Genes: WP_003565355.1 or LPP225_RS12840
   Rhea 11603; KEGG R00512; MetaNetX MNXR97047

15. adenylate kinase (CTP)
   AMP + CTP <=> ADP + CDP  (cytoplasm)
   Genes: 1256225.3.2051_17.peg

16. Nucleoside-Diphosphate Kinase (ATP:CDP), EC 2.7.4.6
   ATP + CDP <=> ADP + CTP  (cytoplasm)
   Genes: LPP225_RS07830 or WP_003563911.1
   Rhea 25240; KEGG R00570; MetaNetX MNXR101936

17. ribonucleoside-triphosphate reductase (CTP), EC 1.17.4.2
   CTP + Reduced thioredoxin => dCTP + Water + Oxidized thioredoxin  (cytoplasm)
   Genes: LPP225_RS01555
   KEGG R02022; MetaNetX MNXR104076

18. adenylate kinase (dCTP)
   AMP + dCTP <=> ADP + dCDP  (cytoplasm)
   Genes: 1256225.3.2051_17.peg

19. Cytidylate Kinase (dCMP), EC 2.7.4.13, 2.7.4.14, 2.7.4.25
   ATP + dCMP <=> ADP + dCDP  (cytoplasm)
   Genes: WP_003565355.1 or LPP225_RS12840
   Rhea 25097; KEGG R01665; MetaNetX MNXR97053

20. Nucleoside-Diphosphate Kinase (ATP:dCDP), EC 2.7.4.6
   ATP + dCDP <=> ADP + dCTP  (cytoplasm)
   Genes: LPP225_RS07830 or WP_003563911.1
   Rhea 27681; KEGG R02326; MetaNetX MNXR101939

21. Ribonucleoside-Diphosphate Reductase (CDP), EC 1.17.4.1
   CDP + Reduced thioredoxin => dCDP + Water + Oxidized thioredoxin  (cytoplasm)
   Genes: LPP225_RS13275 and LPP225_RS07785 and LPP225_RS13280
   KEGG R02024; MetaNetX MNXR104064

22. Deoxyadenosine Deaminase, EC 3.5.4.4
   2-deoxyadenosine + Water + proton => Deoxyinosine + Ammonium  (cytoplasm)
   Genes: LPP225_RS09270 or WP_016388063.1
   Rhea 28193; KEGG R02556; MetaNetX MNXR97076

23. Deoxyadenosine Kinase, EC 2.7.1.145, 2.7.1.74, 2.7.1.76
   ATP + 2-deoxyadenosine => ADP + dAMP(2-) + proton  (cytoplasm)
   Genes: LPP225_RS12075 and LPP225_RS12075
   Rhea 23455; KEGG R02089; MetaNetX MNXR97079

24. ATP:AMP Phosphotransferase Ec:2.7.4.11
   ATP + dAMP(2-) <=> ADP + dADP  (cytoplasm)
   Genes: WP_003567523.1 or LPP225_RS04450
   MetaNetX MNXR68634

25. adenylate kinase (dATP)
   AMP + dATP <=> ADP + dADP  (cytoplasm)
   Genes: 1256225.3.2051_17.peg

26. guanylate kinase (GMPdATP), EC 2.7.4.8
   dATP + GMP <=> dADP + GDP  (cytoplasm)
   Genes: LPP225_RS01680 or WP_003564691.1 or WP_003662762.1 or LPP225_RS04720
   MetaNetX MNXR69139

27. Nucleoside-Diphosphate Kinase (ATP:dADP), EC 2.7.4.6
   ATP + dADP <=> ADP + dATP  (cytoplasm)
   Genes: LPP225_RS07830 or WP_003563911.1
   Rhea 27677; KEGG R01137; MetaNetX MNXR101940

28. Deoxyuridine Kinase (ATP:Deoxyuridine), EC 2.7.1.145, 2.7.1.21
   ATP + Deoxyuridine => ADP + dUMP + proton  (cytoplasm)
   Genes: LPP225_RS03245 or WP_003569954.1
   Rhea 28209; KEGG R02099; MetaNetX MNXR97817

29. Thymidylate Synthase, EC 2.1.1.45
   dUMP + 5,10-Methylenetetrahydrofolate => 7,8-Dihydrofolate + dTMP  (cytoplasm)
   Genes: 1256225.3.142_20.peg
   KEGG R02101; MetaNetX MNXR104889

30. DTMP Kinase, EC 2.7.4.12, 2.7.4.13, 2.7.4.9
   ATP + dTMP => ADP + dTDP  (cytoplasm)
   Genes: LPP225_RS09020 or WP_016369102.1
   Rhea 13520; KEGG R02094; MetaNetX MNXR97804

31. adenylate kinase (dTTP)
   AMP + dTTP <=> ADP + dTDP  (cytoplasm)
   Genes: 1256225.3.2051_17.peg

32. Nucleoside-Diphosphate Kinase (ATP:dTDP), EC 2.7.4.6
   ATP + dTDP <=> ADP + dTTP  (cytoplasm)
   Genes: LPP225_RS07830 or WP_003563911.1
   Rhea 27685; KEGG R02093; MetaNetX MNXR101937

33. ATP:dUMP Phosphotransferase, EC 3.2.1.18
   ATP + dUMP <=> ADP + dUDP  (cytoplasm)
   Genes: LPP225_RS04720 or WP_003564691.1 or WP_003662762.1 or LPP225_RS01680
   MetaNetX MNXR70065

34. adenylate kinase (dUTP)
   AMP + dUTP <=> ADP + dUDP  (cytoplasm)
   Genes: 1256225.3.2051_17.peg

35. Nucleoside-Diphosphate Kinase (ATP:dUDP), EC 2.7.4.6
   ATP + dUDP <=> ADP + dUTP  (cytoplasm)
   Genes: LPP225_RS07830 or WP_003563911.1
   Rhea 28585; KEGG R02331; MetaNetX MNXR101938

36. Deoxyuridine Phosphorylase, EC 2.4.2.1, 2.4.2.2, 2.4.2.3, 2.4.2.4
   Deoxyuridine + hydrogenphosphate <=> 2-Deoxy-D-ribose 1-phosphate + uracil  (cytoplasm)
   Genes: LPP225_RS02875 or WP_016372824.1 or LPP225_RS09275 or WP_003563103.1
   Rhea 22827; KEGG R02484; MetaNetX MNXR97818

37. Guanosine ribohydrolase, EC 3.2.2.1
   Guanosine + Water => Guanine + D-ribose  (cytoplasm)
   Genes: LPP225_RS03525
   MetaNetX MNXR69180

38. Inosine hydrolase, EC 3.2.2.8
   Water + Inosine => Hypoxanthine + D-ribose  (cytoplasm)
   Genes: LPP225_RS03525 or WP_016387950.1
   MetaNetX MNXR69281

39. Nucleoside-Diphosphate Kinase (ATP:GDP), EC 2.7.4.6
   ATP + GDP <=> ADP + GTP  (cytoplasm)
   Genes: LPP225_RS07830 or WP_003563911.1
   Rhea 27689; KEGG R00330; MetaNetX MNXR96119

40. Nucleoside-Diphosphate Kinase (ATP:DIDP), EC 2.7.4.6
   ATP + dIDP <=> ADP + dITP(4-)  (cytoplasm)
   Genes: WP_003563911.1
   Rhea 30942; KEGG R03530; MetaNetX MNXR101934

41. Nucleoside-Diphosphate Kinase (ATP:UDP), EC 2.7.4.6
   ATP + UDP <=> ADP + UTP  (cytoplasm)
   Genes: 1256225.3.1314_16.peg
   Rhea 25101; KEGG R00156; MetaNetX MNXR101935

42. CTP Synthase (NH3), EC 6.3.4.2
   ATP + Ammonium + UTP => ADP + CTP + 2 proton + hydrogenphosphate  (cytoplasm)
   Genes: LPP225_RS11880 or LPP225_RS02470 or WP_016388477.1
   Rhea 16600; KEGG R00571; MetaNetX MNXR96944

43. UTPcytidine 5-phosphotransferase, EC 2.7.1.48
   Cytidine + UTP => CMP + proton + UDP  (cytoplasm)
   Genes: LPP225_RS10535 or WP_003575382.1
   MetaNetX MNXR73672

44. ribonucleoside-triphosphate reductase (UTP), EC 1.17.4.2
   Reduced thioredoxin + UTP => dUTP + Water + Oxidized thioredoxin  (cytoplasm)
   Genes: LPP225_RS01555
   KEGG R02023; MetaNetX MNXR104079

45. Uridine triphosphate:AMP phosphotransferase, EC 2.7.4.10
   AMP + UTP <=> ADP + UDP  (cytoplasm)
   Genes: 1256225.3.2051_17.peg
   MetaNetX MNXR73615

46. ATP:nucleoside-phosphate phosphotransferase
   ATP + Nucleoside phosphate <=> ADP + Nucleoside diphosphate  (cytoplasm)
   Genes: LPP225_RS04720 or LPP225_RS01680 or WP_003662762.1 or WP_003564691.1

47. Purine-Nucleoside Phosphorylase (Adenosine), EC 2.4.2.1
   Adenosine + hydrogenphosphate <=> Adenine + alpha-D-Ribose 1-phosphate  (cytoplasm)
   Genes: LPP225_RS02875 or WP_003563103.1
   Rhea 27645; KEGG R01561; MetaNetX MNXR103343

48. Purine-Nucleoside Phosphorylase (Xanthosine), EC 2.4.2.-, 2.4.2.1
   hydrogenphosphate + xanthosine <=> alpha-D-Ribose 1-phosphate + Xanthine  (cytoplasm)
   Genes: LPP225_RS02875 or WP_003563103.1
   Rhea 27641; KEGG R02297; MetaNetX MNXR103349

49. Ribonucleoside-Diphosphate Reductase (ADP), EC 1.17.4.1
   ADP + Reduced thioredoxin => dADP + Water + Oxidized thioredoxin  (cytoplasm)
   Genes: LPP225_RS13280 and LPP225_RS13275 and LPP225_RS07785
   KEGG R02017; MetaNetX MNXR104060

50. Ribonucleoside-Diphosphate Reductase (GDP), EC 1.17.4.1
   GDP + Reduced thioredoxin => dGDP + Water + Oxidized thioredoxin  (cytoplasm)
   Genes: LPP225_RS13280 and LPP225_RS07785 and LPP225_RS13275
   KEGG R02019; MetaNetX MNXR104062

51. adenylate kinase (dGTP)
   AMP + dGTP <=> ADP + dGDP  (cytoplasm)
   Genes: 1256225.3.2051_17.peg

52. Deoxyguanylate Kinase (dGMP:ATP), EC 2.7.4.12, 2.7.4.13, 2.7.4.8
   ATP + dGMP <=> ADP + dGDP  (cytoplasm)
   Genes: LPP225_RS01680 or WP_003662762.1 or WP_003564691.1 or LPP225_RS04720 or LPP225_RS04720 or LPP225_RS01680 or WP_003564691.1 or WP_003662762.1
   Rhea 12700; KEGG R02090; MetaNetX MNXR97320

53. Nucleoside-Diphosphate Kinase (ATP:dGDP), EC 2.7.4.6
   ATP + dGDP <=> ADP + dGTP  (cytoplasm)
   Genes: LPP225_RS07830 or WP_003563911.1
   Rhea 27693; KEGG R01857; MetaNetX MNXR96118

54. Ribonucleoside-Diphosphate Reductase (UDP), EC 1.17.4.1
   Reduced thioredoxin + UDP => dUDP + Water + Oxidized thioredoxin  (cytoplasm)
   Genes: LPP225_RS13280 and LPP225_RS07785 and LPP225_RS13275
   KEGG R02018; MetaNetX MNXR104066

55. ribonucleoside-triphosphate reductase (ATP), EC 1.17.4.2
   ATP + Reduced thioredoxin => dATP + Water + Oxidized thioredoxin  (cytoplasm)
   Genes: LPP225_RS01555
   KEGG R02014; MetaNetX MNXR104070

56. ribonucleoside-triphosphate reductase (GTP), EC 1.17.4.2
   GTP + Reduced thioredoxin => dGTP + Water + Oxidized thioredoxin  (cytoplasm)
   Genes: LPP225_RS01555
   KEGG R02020; MetaNetX MNXR104073

57. Thymidine Kinase (ATP:Thymidine), EC 2.7.1.145, 2.7.1.21
   ATP + Thymidine => ADP + dTMP + proton  (cytoplasm)
   Genes: LPP225_RS03245 or WP_003569954.1
   KEGG R01567; MetaNetX MNXR104885

58. UMP Kinase, EC 2.7.4.14, 2.7.4.22, 2.7.4.4
   ATP + UMP <=> ADP + UDP  (cytoplasm)
   Genes: WP_003567523.1 or LPP225_RS04450 or LPP225_RS01680 or WP_003564691.1 or WP_003662762.1 or LPP225_RS04720
   KEGG R00158; MetaNetX MNXR105118

59. ATP:Deoxyguanosine 5-Phosphotransferase, EC 2.7.1.113
   ATP + Deoxyguanosine => ADP + dGMP + proton  (cytoplasm)
   Genes: (LPP225_RS12075 and LPP225_RS12075) or LPP225_RS12075
   MetaNetX MNXR1527

60. Guanosine Aminohydrolase, EC 3.5.4.15
   Guanosine + Water + proton <=> Ammonium + xanthosine  (cytoplasm)
   Genes: LPP225_RS13075 or WP_003575073.1
   KEGG R02145; MetaNetX MNXR105466

61. Xanthosine hydrolase, EC 3.2.2.8
   Water + xanthosine => D-ribose + Xanthine  (cytoplasm)
   Genes: LPP225_RS03525
   MetaNetX MNXR70077

62. Adenylosuccinate Synthase, EC 6.3.4.4
   L-aspartate + GTP + IMP => N6-(1,2-Dicarboxyethyl)-AMP + GDP + 2 proton + hydrogenphosphate  (cytoplasm)
   Genes: 1256225.3.2720.peg
   Rhea 15756; KEGG R01135; MetaNetX MNXR95495

63. ITPcytidine 5-phosphotransferase, EC 2.7.4.14
   Cytidine + ITP(3-) => CMP + proton + IDP(3-)  (cytoplasm)
   Genes: WP_003565355.1 or LPP225_RS12840
   MetaNetX MNXR73711

64. Nucleoside-Diphosphate Kinase (ATP:IDP), EC 2.7.4.6
   ATP + IDP(3-) <=> ADP + ITP(3-)  (cytoplasm)
   Genes: LPP225_RS07830 or WP_003563911.1
   Rhea 30350; KEGG R00722; MetaNetX MNXR101941

65. Guanylate Kinase (GMP:ATP), EC 2.7.4.8
   ATP + GMP <=> ADP + GDP  (cytoplasm)
   Genes: LPP225_RS01680 or WP_003564691.1 or WP_003662762.1 or LPP225_RS04720 or LPP225_RS01680 or WP_003662762.1 or WP_003564691.1 or LPP225_RS04720
   Rhea 20783; KEGG R00332; MetaNetX MNXR100144

66. GMP Reductase, EC 1.7.1.7
   GMP + 2 proton + Nicotinamide adenine dinucleotide phosphate - reduced => IMP + Nicotinamide adenine dinucleotide phosphate + Ammonium  (cytoplasm)
   Genes: 1256225.3.1835.peg
   Rhea 17188; KEGG R01134; MetaNetX MNXR100382

67. IMP Dehydrogenase, EC 1.1.1.205
   Water + IMP + Nicotinamide adenine dinucleotide => proton + Nicotinamide adenine dinucleotide - reduced + Xanthosine 5-phosphate  (cytoplasm)
   Genes: 1256225.3.820_19.peg
   Rhea 11711; KEGG R01130; MetaNetX MNXR100830

68. GMP Synthase, EC 6.3.5.2
   ATP + L-glutamine + Water + Xanthosine 5-phosphate => AMP + L-glutamate + GMP + 2 proton + Diphosphate  (cytoplasm)
   Genes: 1256225.3.1546_17.peg
   Rhea 11683; KEGG R01231; MetaNetX MNXR100384

Genes: WP_003565320.1, LPP225_RS12760, 1256225.3.2051_17.peg, LPP225_RS04450, WP_003567523.1, WP_003564144.1, LPP225_RS05490, WP_016372836.1, LPP225_RS10360, WP_016388216.1, LPP225_RS04230, WP_003571499.1, LPP225_RS13120, WP_003588860.1, LPP225_RS12470, WP_003578971.1, WP_003568221.1, WP_003599197.1, 1256225.3.2720.peg, LPP225_RS11880, LPP225_RS02470, WP_016388477.1, LPP225_RS10535, WP_003575382.1, WP_003565355.1, LPP225_RS12840, LPP225_RS09270, WP_016388063.1, LPP225_RS12075, LPP225_RS01680, WP_003662762.1, WP_003564691.1, LPP225_RS04720, LPP225_RS09020, WP_016369102.1, LPP225_RS03245, WP_003569954.1, LPP225_RS02875, WP_016372824.1, LPP225_RS09275, WP_003563103.1, 1256225.3.1835.peg, 1256225.3.1546_17.peg, LPP225_RS03525, 1256225.3.820_19.peg, WP_016387950.1, LPP225_RS07830, WP_003563911.1, 1256225.3.1314_16.peg, LPP225_RS13280, LPP225_RS13275, LPP225_RS07785, LPP225_RS01555, 1256225.3.142_20.peg, LPP225_RS13075, WP_003575073.1